O-Antigen repeat unit biosynthesis - Bacillus spizizenii TU-B-10
KEGG pathway bst00542
Organism: Bacillus spizizenii TU-B-10 (Prokaryotes > Bacteria > Bacilli > Bacillus)
Derived from the reference map by orthology, which does not show that the pathway is active here.
Class: Metabolism > Glycan biosynthesis and metabolism

O-antigen is a repetitive glycan polymer synthesized as the most variable part in the lipopolysaccharide (LPS) biosynthesis (map00541). Structural diversity of O-antigen repeat units results from genetic diversity as summarized here for completely sequenced Escherichia coli genomes, many of which are for pathogenic strains.

Genes:
  GYO_3905: putative undecaprenyl-phosphate N-acetylglucosaminyl 1-phosphatetransferase [K02851; EC 2.7.8.33, 2.7.8.35]
